# C5-Branched dibasic acid metabolism - Cedecea neteri ND14a
KEGG pathway cen00660
Organism: Cedecea neteri ND14a (Prokaryotes > Bacteria > Enterobacteria > Cedecea)
Derived from the reference map by orthology, which does not show that the pathway is active here.
Class: Metabolism > Carbohydrate metabolism

## Isoleucine biosynthesis, pyruvate => 2-oxobutanoate (module M00535, partly present)
Step 1: Pyruvate => (R)-2-Methylmalate. Reaction R07399. No gene is listed for this step.
Step 2: (R)-2-Methylmalate <=> 2-Methylmaleate. (R)-2-Methylmalate <=> 2-Methylmaleate + H2O (R03896, EC 4.2.1.35). Catalysed by 3-isopropylmalate/(R)-2-methylmalate dehydratase large subunit: LH86_08920, LH86_16230; 3-isopropylmalate/(R)-2-methylmalate dehydratase small subunit: leuD (LH86_08915), LH86_16235.
Step 3: 2-Methylmaleate <=> D-erythro-3-Methylmalate. 2-Methylmaleate + H2O <=> D-erythro-3-Methylmalate (R03898, EC 4.2.1.35). Catalysed by 3-isopropylmalate/(R)-2-methylmalate dehydratase large subunit: LH86_08920, LH86_16230; 3-isopropylmalate/(R)-2-methylmalate dehydratase small subunit: leuD, LH86_16235.
Step 4: D-erythro-3-Methylmalate <=> 2-Oxobutanoate. 2-Oxobutanoate + CO2 + NADH + H+ <=> D-erythro-3-Methylmalate + NAD+ (R00994, EC 1.1.1.85). Catalysed by 3-isopropylmalate dehydrogenase: LH86_08925.

## Further reactions
* Pyruvate => (S)-2-Acetolactate. (S)-2-Acetolactate + CO2 <=> 2 Pyruvate (R00226, EC 2.2.1.6). Catalysed by acetolactate synthase I/II/III large subunit: LH86_08940, LH86_10490, LH86_14790, LH86_05870; acetolactate synthase I/III small subunit: ilvH (LH86_08945), LH86_10495; acetolactate synthase II small subunit: ilvM (LH86_05875).
* (S)-2-Acetolactate => (R)-Acetoin. (S)-2-Acetolactate <=> (R)-Acetoin + CO2 (R02948, EC 4.1.1.5). Catalysed by acetolactate decarboxylase: LH86_14785.
* Itaconate <=> Itaconyl-CoA. ATP + Itaconate + CoA <=> ADP + Orthophosphate + Itaconyl-CoA (R02404, EC 6.2.1.5). Catalysed by succinyl-CoA synthetase alpha subunit: LH86_11135; succinyl-CoA synthetase beta subunit: sucC (LH86_11130).

## Compounds on the reference map, across all species
Pyruvate; Acetyl-CoA; L-Glutamate; 2-Oxoglutarate; Acetate; Glyoxylate; Propanoyl-CoA; 2-Oxobutanoate; cis-Aconitate; Itaconate; Itaconyl-CoA; 4-Methylene-L-glutamate; (R)-Acetoin; (3S)-Citramalyl-CoA; 4-Methylene-L-glutamine; Mesaconate; 2-Methylmaleate; trans-Aconitate; (R)-2-Methylmalate; (S)-2-Methylmalate; 2-Hydroxyglutarate; Propanoyl phosphate; L-threo-3-Methylaspartate; (S)-2-Acetolactate; L-erythro-3-Methylmalyl-CoA; 2-Methylfumaryl-CoA; L-threo-3-Methylmalate; Methyloxaloacetate; D-threo-3-Methylmalate; D-erythro-3-Methylmalate; Parapyruvate; 4-Hydroxy-4-methylglutamate; 4-Methylene-2-oxoglutarate; 4-Methyl-L-glutamate; 2-Hydroxyparaconate

## Related pathways
* Glycolysis / Gluconeogenesis; Citrate cycle (TCA cycle); Alanine, aspartate and glutamate metabolism; Valine, leucine and isoleucine biosynthesis; Pyruvate metabolism; Propanoate metabolism; Nicotinate and nicotinamide metabolism
